28133.89 (emmamglass/ProbioticsAndWomensHealth): Glycerophospholipid metabolism
Organism: Prevotella nigrescens
11 reactions and 9 genes.
The model file names no subsystems; reactions are grouped by the subsystem or pathway that their identifiers have in BiGG, VMH, KEGG or MetaCyc, so a group may be only a fragment of its pathway.
The model names genes by KEGG entries, such as pit:PIN17_A0659. These are probably homologs, not this organism's own genes.

- Phosphocholine + CTP <-> CDPcholine + PPi in the cytosol. Cholinephosphate Cytidylyltransferase (EC 2.7.7.15), encoded by pit:PIN17_A0659.
- ps_BS + H+ <-> Phosphatidylethanolamine + CO2 in the cytosol. Phsophatidyl-L-serine carboxy-lyase (EC 4.1.1.65), encoded by pit:PIN17_A1938.
- S-Adenosyl-L-methionine + Phosphatidylethanolamine <-> Phosphatidyl-N-methylethanolamine + S-Adenosyl-homocysteine + H+ in the cytosol. S-Adenosyl-L-methionine:phosphatidylethanolamine N-methyltransferase (EC 2.1.1.17), encoded by sva:SVA_2165.
- Phosphatidyl-N-dimethylethanolamine + S-Adenosyl-L-methionine <-> Lecithin + S-Adenosyl-homocysteine + H+ in the cytosol. S-Adenosyl-L-Methionine:Phosphatidyl-N-Dimethylethanolamine N-Methyltransferase (EC 2.1.1.71), encoded by sva:SVA_2165.
- S-Adenosyl-L-methionine + Phosphatidyl-N-methylethanolamine <-> S-Adenosyl-homocysteine + H+ + Phosphatidyl-N-dimethylethanolamine in the cytosol. Phosphatidyl-N-Methylethanolamine N-Methyltransferase (EC 2.1.1.71), encoded by sva:SVA_2165.
- CTP + 1,2-diacyl-sn-glycerol 3-phosphate <-> PPi + CDP-diacylglycerol in the cytosol. CTP:phosphatidate cytidyltransferase (EC 2.7.7.41), encoded by pit:PIN17_A0052.
- Glycerol-3-phosphate + CDP-diacylglycerol <-> CMP + H+ + Phosphatidylglycerophosphate in the cytosol. CDPdiacylglycerol:sn-glycerol-3-phosphate 3-phosphatidyltransferase (EC 2.7.8.5), encoded by tam:Theam_0112.
- Phosphatidylglycerophosphate + H2O <-> Phosphatidylglycerol + Phosphate in the cytosol. Phosphatidylglycerophosphate phosphohydrolase (EC 3.1.3.27), encoded by pit:PIN17_A0288.
- 2 Phosphatidylglycerol <-> Glycerol + Cardiolipin in the cytosol. cardiolipin synthase (EC 2.7.8.-), encoded by pit:PIN17_A1006 or pit:PIN17_A1817.
- NAD + Glycerol-3-phosphate <-> NADH + H+ + Glycerone-phosphate in the cytosol. 1.1.1.8-RXN (EC 1.1.1.94), encoded by pit:PIN17_A1111.
- NADP + Glycerol-3-phosphate <-> NADPH + H+ + Glycerone-phosphate in the cytosol. Glycerol-3-Phosphate Dehydrogenase (Nad(P)+)-(Nadp) (EC 1.1.1.94), encoded by pit:PIN17_A1111.

Genes: pit:PIN17_A0288, pit:PIN17_A0659, pit:PIN17_A1006, pit:PIN17_A1817, pit:PIN17_A1938, tam:Theam_0112, pit:PIN17_A0052, sva:SVA_2165, pit:PIN17_A1111